2702.167 (emmamglass/bacterialvaginosis_interactions): Nicotinate and nicotinamide metabolism
Organism: Gardnerella vaginalis
11 reactions and 14 genes.
The model file names no subsystems; reactions are grouped by the subsystem or pathway that their identifiers have in BiGG, VMH, KEGG or MetaCyc, so a group may be only a fragment of its pathway.
Identifiers like bih:BIP78_1623 are KEGG genes, often of other species, which seem to stand in for this genome's matching genes.

1. Nicotinamide ribonucleotide phosphohydrolase (rxn30860_c), EC 3.1.3.5
   Nicotinamide ribonucleotide + H2O <=> Phosphate + N-Ribosylnicotinamide  (cytosol)
   Genes: bih:BIP78_1623

2. N-ribosylnicotinamide ribohydrolase (rxn15165_c), EC 3.2.2.-, 3.2.2.1
   N-Ribosylnicotinamide + H2O => Nicotinamide + beta-D-Ribofuranose + H+  (cytosol)
   Genes: gva:HMPREF0424_1044 or gvh:HMPREF9231_1032 or gvg:HMPREF0421_21146 or gva:HMPREF0424_0577

3. Nicotinamidase (rxn38280_c), EC 3.5.1.19, 3.5.1.4
   H2O + Nicotinamide <=> NH3 + Niacin  (cytosol)
   Genes: tep:TepRe1_1603

4. Nicotinate Phosphoribosyltransferase (rxn31946_c), EC 2.4.2.11
   Nicotinate ribonucleotide + PPi <=> Niacin + PRPP  (cytosol)
   Genes: aaxa:NCTC10138_01451 or gvh:HMPREF9231_0401

5. Nicotinamide-D-ribonucleotide amidohydrolase (rxn01669_c), EC 3.5.1.42
   H2O + Nicotinamide ribonucleotide <=> NH3 + Nicotinate ribonucleotide  (cytosol)
   Genes: gvg:HMPREF0421_20869

6. Nicotinate D-ribonucleotide phosphohydrolase (rxn02400_c), EC 3.1.3.5
   H2O + Nicotinate ribonucleotide => Nicotinate D-ribonucleoside + Phosphate  (cytosol)
   Genes: bih:BIP78_1623

7. Atp:Nicotinamide-Nucleotide Adenylyltransferase, Nucleus (rxn35310_c), EC 2.7.7.1, 2.7.7.18
   ATP + Nicotinate ribonucleotide => Deamido-NAD + PPi  (cytosol)
   Genes: mul:MUL_3692 or gvg:HMPREF0421_20862

8. Nad(+) Synthase (Glutamine-Hydrolysing) (rxn33083_c), EC 6.3.5.1
   H2O + ATP + L-Glutamine + Deamido-NAD => NAD + PPi + AMP + L-Glutamate + 2 H+  (cytosol)
   Genes: gvg:HMPREF0421_20632

9. Rxnbwi-19.X (rxn38696_c), EC 2.7.1.23
   ATP + NAD <=> NADP + ADP + H+  (cytosol)
   Genes: gvg:HMPREF0421_20594

10. Atp:Nicotinamide-Nucleotide Adenylyltransferase, Nucleus (rxn35311_c), EC 2.7.7.1, 2.7.7.18
   ATP + Nicotinamide ribonucleotide <=> NAD + PPi  (cytosol)
   Genes: mul:MUL_3692 or gvg:HMPREF0421_20862

11. 2,6-dihydroxypseudooxynicotinehydrolase (rxn07346_c), EC 3.7.1.-, 3.7.1.19
   2,6-Dihydroxypseudooxynicotine + H2O <=> 4-Methylaminobutyrate + 2,6-Dihydroxypyridine + H+  (cytosol)
   Genes: nca:Noca_0613